Organism: Bos taurus
Category: Metabolic

Description
A triglyceride (TG, triacylglycerol, TAG, or triacylglyceride) is an ester derived from glycerol and three fatty acids. Triglycerides are the main constituents of body fat in humans and other animals, as well as vegetable fat. They are also present in the blood to enable the bidirectional transference of adipose fat and blood glucose from the liver, and are a major component of human skin oils (Wikipedia). De novo biosynthesis of triglycerides is also known as the phosphatidic acid pathway, and it is mainly associated with the liver and adipose tissue. All membrane-localized enzymes are coloured dark green in the image. First, dihydroxyacetone phosphate (or glycerone phosphate) from glycolysis is used by the cytosolic enzyme glycerol-3-phosphate dehydrogenase [NAD(+)] to synthesize sn-glycerol 3-phosphate. Second, the mitochondrial outer membrane enzyme glycerol-3-phosphate acyltransferase esterifies an acyl-group to the sn-1 position of sn-glycerol 3-phosphate to form 1-acyl-sn-glycerol 3-phosphate (lysophosphatidic acid or LPA). The next three steps are localized to the endoplasmic reticulum membrane. The enzyme 1-acyl-sn-glycerol-3-phosphate acyltransferase converts LPA into phosphatidic acid (1,2-diacyl-sn-glycerol 3-phosphate) by esterifying an acyl-group to the sn-2 position of the glycerol backbone. Next, magnesium-dependent phosphatidate phosphatase catalyzes the conversion of phosphatidic acid into diacylglycerol. Last, the enzyme diacylglycerol O-acyltransferase synthesizes triacylglycerol from diacylglycerol and a fatty acyl-CoA.

Reactions
1. NADH + Dihydroxyacetone phosphate + Hydrogen Ion => NAD + Glycerol 3-phosphate; catalyst: Glycerol-3-phosphate dehydrogenase [NAD(+)], cytoplasmic (GPD1)
2. Stearoyl-CoA + Glycerol 3-phosphate => Coenzyme A + LPA(18:0/0:0); catalyst: Dihydroxyacetone phosphate acyltransferase (GNPAT)
3. Transport: LPA(18:0/0:0) [Mitochondrial Outer Membrane] => LPA(18:0/0:0) [Endoplasmic Reticulum Membrane]
4. Stearoyl-CoA + LPA(18:0/0:0) => Coenzyme A + PA(18:0/18:0); catalyst: 1-acyl-sn-glycerol-3-phosphate acyltransferase alpha (AGPAT1)
5. Water + PA(18:0/18:0) => DG(18:0/18:0/0:0) + Phosphate; catalyst: Lipin 1 (LPIN1)
6. DG(18:0/18:0/0:0) + Adrenoyl-CoA => Coenzyme A + TG(18:0/18:0/22:4(7Z,10Z,13Z,16Z)); catalyst: Diacylglycerol O-acyltransferase 1 (DGAT1)

Linked pathways
Glycolysis via Dihydroxyacetone phosphate

Proteins
Glycerol-3-phosphate dehydrogenase [NAD(+)], cytoplasmic (GPD1, Q5EA88); Dihydroxyacetone phosphate acyltransferase (GNPAT, A4IF87); Lipin 1 (LPIN1, E1BPE8); Diacylglycerol O-acyltransferase 1 (DGAT1, Q8MK44); 1-acyl-sn-glycerol-3-phosphate acyltransferase alpha (AGPAT1, Q95JH2)

Metabolites
Adrenoyl-CoA; Coenzyme A; DG(18:0/18:0/0:0); Dihydroxyacetone phosphate; Glycerol 3-phosphate; Hydrogen Ion; LPA(18:0/0:0); NAD; NADH; PA(18:0/18:0); Phosphate; Stearoyl-CoA; TG(18:0/18:0/22:4(7Z,10Z,13Z,16Z)); Water

Pathway: De Novo Triacylglycerol Biosynthesis TG(18:0/18:0/22:4(7Z,10Z,13Z,16Z)) (SMP0074565, PW075581)